# Tryptophan metabolism - Campylobacter jejuni 32488
KEGG pathway cjz00380
Organism: Campylobacter jejuni 32488 (Prokaryotes > Bacteria > Campylobacterota > Campylobacter)
The steps and any description are KEGG's general ones. This genome's genes are matched to them by orthology.
Class: Metabolism > Amino acid metabolism

[Reactions]
  3-Hydroxyanthranilate => Cinnavalininate. 2 3-Hydroxyanthranilate + 4 Oxygen <=> Cinnavalininate + 2 Superoxide + 2 Hydrogen peroxide + 2 H+ (R02670, EC 1.11.1.6). Catalysed by catalase: M635_02620.
  3-Indoleacetonitrile => Indole-3-acetate. 3-Indoleacetonitrile + 2 H2O <=> Indole-3-acetate + Ammonia (R03093, EC 3.5.5.1). Catalysed by nitrilase: M635_00990.
